# Nucleotide metabolism - Devosia sp. MC521
KEGG pathway devo01232
Organism: Devosia sp. MC521 (Prokaryotes > Bacteria > Alphaproteobacteria > Devosia)
The steps and any description are KEGG's general ones. This genome's genes are matched to them by orthology.
Class: Pathway map

Deoxyribonucleotide biosynthesis, ADP/GDP/CDP/UDP => dATP/dGTP/dCTP/dUTP (module M00053, complete in this genome):
(1) ADP => dADP. dADP + Thioredoxin disulfide + H2O <=> Thioredoxin + ADP (R02017, EC 1.17.4.1). Catalysed by ribonucleoside-diphosphate reductase alpha chain: H4N61_08865, nrdE (H4N61_09610); ribonucleoside-diphosphate reductase beta chain: nrdF (H4N61_09605).
(2) dADP <=> dATP. ATP + dADP <=> ADP + dATP (R01137, EC 2.7.4.6). Catalysed by nucleoside-diphosphate kinase: ndk (H4N61_04880).
(3) New starting compound: GDP => dGDP. dGDP + Thioredoxin disulfide + H2O <=> GDP + Thioredoxin (R02019, EC 1.17.4.1). Catalysed by ribonucleoside-diphosphate reductase alpha chain: H4N61_08865, nrdE; ribonucleoside-diphosphate reductase beta chain: nrdF.
(4) dGDP <=> dGTP. ATP + dGDP <=> ADP + dGTP (R01857, EC 2.7.4.6). Catalysed by nucleoside-diphosphate kinase: ndk.
(5) New starting compound: CDP => dCDP. dCDP + Thioredoxin disulfide + H2O <=> Thioredoxin + CDP (R02024, EC 1.17.4.1). Catalysed by ribonucleoside-diphosphate reductase alpha chain: H4N61_08865, nrdE; ribonucleoside-diphosphate reductase beta chain: nrdF.
(6) dCDP <=> dCTP. ATP + dCDP <=> ADP + dCTP (R02326, EC 2.7.4.6). Catalysed by nucleoside-diphosphate kinase: ndk.
(7) New starting compound: UDP <=> dUDP. dUDP + Thioredoxin disulfide + H2O <=> Thioredoxin + UDP (R02018, EC 1.17.4.1). Catalysed by ribonucleoside-diphosphate reductase alpha chain: H4N61_08865, nrdE; ribonucleoside-diphosphate reductase beta chain: nrdF.
(8) dUDP <=> dUTP. ATP + dUDP <=> ADP + dUTP (R02331, EC 2.7.4.6). Catalysed by nucleoside-diphosphate kinase: ndk.

Pyrimidine deoxyribonucleotide biosynthesis, UDP => dTTP (module M00938, complete in this genome):
(1) UDP <=> dUDP. Reaction R02018 (H4N61_08865, nrdE, nrdF), as in step 7 of module M00053.
(2) dUDP <=> dUTP. Reaction R02331 (ndk), as in step 8 of module M00053.
(3) dUTP => dUMP. dUTP + H2O <=> dUMP + Diphosphate (R02100, EC 3.6.1.23). Catalysed by dUTP diphosphatase: dut (H4N61_18230).
(4) dUMP => dTMP. dUMP + 5,10-Methylenetetrahydrofolate <=> Dihydrofolate + dTMP (R02101, EC 2.1.1.45). Catalysed by thymidylate synthase: H4N61_11745.
(5) dTMP => dTDP. ATP + dTMP <=> ADP + dTDP (R02094, EC 2.7.4.9). Catalysed by dTMP kinase: H4N61_07995.
(6) dTDP <=> dTTP. ATP + dTDP <=> ADP + dTTP (R02093, EC 2.7.4.6). Catalysed by nucleoside-diphosphate kinase: ndk.

Guanine ribonucleotide biosynthesis, IMP => GDP,GTP (module M00050, complete in this genome):
(1) IMP => Xanthosine 5'-phosphate. IMP + NAD+ + H2O <=> Xanthosine 5'-phosphate + NADH + H+ (R01130, EC 1.1.1.205). Catalysed by IMP dehydrogenase: guaB (H4N61_04690).
(2) Xanthosine 5'-phosphate => GMP. ATP + Xanthosine 5'-phosphate + Ammonia <=> AMP + Diphosphate + GMP (R01230, EC 6.3.5.2). Catalysed by GMP synthase (glutamine-hydrolysing): guaA (H4N61_04715). Alternatively: ATP + Xanthosine 5'-phosphate + L-Glutamine + H2O <=> AMP + Diphosphate + GMP + L-Glutamate (R01231, EC 6.3.5.2). Catalysed by GMP synthase (glutamine-hydrolysing): guaA.
(3) GMP <=> GDP. ATP + GMP <=> ADP + GDP (R00332, EC 2.7.4.8). Catalysed by guanylate kinase: gmk (H4N61_04815).
(4) GDP <=> GTP. ATP + GDP <=> ADP + GTP (R00330, EC 2.7.4.6). Catalysed by nucleoside-diphosphate kinase: ndk.

Pyrimidine ribonucleotide biosynthesis, UMP => UDP/UTP,CDP/CTP (module M00052, complete in this genome):
(1) UMP <=> UDP. ATP + UMP <=> ADP + UDP (R00158, EC 2.7.4.22). Catalysed by uridylate kinase: H4N61_07715.
(2) UDP <=> UTP. ATP + UDP <=> ADP + UTP (R00156, EC 2.7.4.6). Catalysed by nucleoside-diphosphate kinase: ndk.
(3) UTP => CTP. ATP + UTP + Ammonia <=> ADP + Orthophosphate + CTP (R00571, EC 6.3.4.2). Catalysed by CTP synthase: H4N61_07930. Alternatively: ATP + UTP + L-Glutamine + H2O <=> ADP + Orthophosphate + CTP + L-Glutamate (R00573, EC 6.3.4.2). Catalysed by CTP synthase: H4N61_07930.
(4) CTP <=> CDP. ATP + CDP <=> ADP + CTP (R00570, EC 2.7.4.6). Catalysed by nucleoside-diphosphate kinase: ndk.

Adenine ribonucleotide degradation, AMP => Urate (module M00958, complete in this genome):
(1) AMP => IMP. Reaction R00181. No gene is listed for this step.
(2) IMP => Inosine. IMP + H2O <=> Inosine + Orthophosphate (R01126, EC 3.1.3.5). Catalysed by 5'/3'-nucleotidase: surE (H4N61_06860); 5'-nucleotidase / UDP-sugar diphosphatase: H4N61_13205.
(3) From the substrate of step 1: AMP => Adenosine. AMP + H2O <=> Adenosine + Orthophosphate (R00183, EC 3.1.3.5). Catalysed by 5'/3'-nucleotidase: surE; 5'-nucleotidase / UDP-sugar diphosphatase: H4N61_13205.
(4) Adenosine => Inosine. Adenosine + H2O <=> Inosine + Ammonia (R01560, EC 3.5.4.4). Catalysed by purine-nucleoside/S-methyl-5'-thioadenosine phosphorylase / adenosine deaminase: pgeF (H4N61_12840).
(5) Inosine <=> Hypoxanthine. Inosine + Orthophosphate <=> Hypoxanthine + alpha-D-Ribose 1-phosphate (R01863, EC 2.4.2.1). Catalysed by purine-nucleoside phosphorylase: deoD (H4N61_17200); purine-nucleoside/S-methyl-5'-thioadenosine phosphorylase / adenosine deaminase: pgeF.
(6) Hypoxanthine => Xanthine. Hypoxanthine + NAD+ + H2O <=> Xanthine + NADH + H+ (R01768, EC 1.17.1.4). Catalysed by xanthine dehydrogenase small subunit: xdhA (H4N61_13120); xanthine dehydrogenase large subunit: xdhB (H4N61_13115).
(7) Xanthine => Urate. Xanthine + NAD+ + H2O <=> Urate + NADH + H+ (R02103, EC 1.17.1.4). Catalysed by xanthine dehydrogenase small subunit: xdhA; xanthine dehydrogenase large subunit: xdhB.

Adenine ribonucleotide biosynthesis, IMP => ADP,ATP (module M00049, complete in this genome):
(1) IMP => N6-(1,2-Dicarboxyethyl)-AMP. GTP + IMP + L-Aspartate <=> GDP + Orthophosphate + N6-(1,2-Dicarboxyethyl)-AMP (R01135, EC 6.3.4.4). Catalysed by adenylosuccinate synthase: H4N61_14635.
(2) N6-(1,2-Dicarboxyethyl)-AMP => AMP. N6-(1,2-Dicarboxyethyl)-AMP <=> Fumarate + AMP (R01083, EC 4.3.2.2). Catalysed by adenylosuccinate lyase: H4N61_10975.
(3) AMP <=> ADP. ATP + AMP <=> 2 ADP (R00127, EC 2.7.4.3). Catalysed by adenylate kinase: H4N61_10195.
(4) ADP <=> ATP. ATP + NDP <=> ADP + Nucleoside triphosphate (R00331, EC 2.7.4.6). Catalysed by nucleoside-diphosphate kinase: ndk.

Guanine ribonucleotide degradation, GMP => Urate (module M00959, complete in this genome):
(1) GMP => Guanosine. GMP + H2O <=> Guanosine + Orthophosphate (R01227, EC 3.1.3.5). Catalysed by 5'/3'-nucleotidase: surE; 5'-nucleotidase / UDP-sugar diphosphatase: H4N61_13205.
(2) Guanosine <=> Guanine. Guanosine + Orthophosphate <=> Guanine + alpha-D-Ribose 1-phosphate (R02147, EC 2.4.2.1). Catalysed by purine-nucleoside phosphorylase: deoD; purine-nucleoside/S-methyl-5'-thioadenosine phosphorylase / adenosine deaminase: pgeF.
(3) Guanine => Xanthine. Guanine + H2O <=> Xanthine + Ammonia (R01676, EC 3.5.4.3). Catalysed by guanine deaminase: guaD (H4N61_13080).
(4) Xanthine => Urate. Reaction R02103 (xdhA, xdhB), as in step 7 of module M00958.

Further reactions:
* AMP => Adenine. AMP + H2O <=> Adenine + D-Ribose 5-phosphate (R00182, EC 3.2.2.4). Catalysed by AMP nucleosidase: H4N61_08235.
* Adenine <=> AMP. AMP + Diphosphate <=> Adenine + 5-Phospho-alpha-D-ribose 1-diphosphate (R00190, EC 2.4.2.7). Catalysed by adenine phosphoribosyltransferase: H4N61_12910.
* Adenine => Hypoxanthine. Adenine + H2O <=> Hypoxanthine + Ammonia (R01244, EC 3.5.4.2). Catalysed by adenine deaminase: H4N61_04285, H4N61_04320, ade (H4N61_13065).
* Hypoxanthine => IMP. IMP + Diphosphate <=> Hypoxanthine + 5-Phospho-alpha-D-ribose 1-diphosphate (R01132, EC 2.4.2.8). Catalysed by hypoxanthine phosphoribosyltransferase: hpt (H4N61_15080).
* dGTP => Deoxyguanosine. dGTP + H2O <=> Deoxyguanosine + Triphosphate (R01856, EC 3.1.5.1). Catalysed by dGTPase: H4N61_06815, H4N61_16685.
* dGMP => Deoxyguanosine. dGMP + H2O <=> Deoxyguanosine + Orthophosphate (R01968, EC 3.1.3.5, 3.1.3.89). Catalysed by 5'/3'-nucleotidase: surE; 5'-nucleotidase: H4N61_02645; 5'-nucleotidase / UDP-sugar diphosphatase: H4N61_13205.
* Deoxyguanosine <=> Guanine. Deoxyguanosine + Orthophosphate <=> Guanine + 2-Deoxy-D-ribose 1-phosphate (R01969, EC 2.4.2.1). Catalysed by purine-nucleoside phosphorylase: deoD.
* Guanine => GMP. GMP + Diphosphate <=> Guanine + 5-Phospho-alpha-D-ribose 1-diphosphate (R01229, EC 2.4.2.22, 2.4.2.8). Catalysed by hypoxanthine phosphoribosyltransferase: hpt; xanthine phosphoribosyltransferase: gpt (H4N61_11050).
* dGMP <=> dGDP. ATP + dGMP <=> ADP + dGDP (R02090, EC 2.7.4.8). Catalysed by guanylate kinase: gmk.
* Cytosine => Uracil. Cytosine + H2O <=> Uracil + Ammonia (R00974, EC 3.5.4.1). Catalysed by cytosine/creatinine deaminase: H4N61_07830.
* Uracil => UMP. UMP + Diphosphate <=> Uracil + 5-Phospho-alpha-D-ribose 1-diphosphate (R00966, EC 2.4.2.9). Catalysed by uracil phosphoribosyltransferase: upp (H4N61_01475).
* UMP => Uridine. UMP + H2O <=> Uridine + Orthophosphate (R00963, EC 3.1.3.5). Catalysed by 5'/3'-nucleotidase: surE; 5'-nucleotidase / UDP-sugar diphosphatase: H4N61_13205.
* CMP => Cytidine. CMP + H2O <=> Cytidine + Orthophosphate (R00511, EC 3.1.3.5). Catalysed by 5'/3'-nucleotidase: surE; 5'-nucleotidase / UDP-sugar diphosphatase: H4N61_13205.
* CMP <=> CDP. ATP + CMP <=> ADP + CDP (R00512, EC 2.7.4.25). Catalysed by CMP/dCMP kinase: H4N61_17810.
* Cytidine => Uridine. Cytidine + H2O <=> Uridine + Ammonia (R01878, EC 3.5.4.5). Catalysed by cytidine deaminase: H4N61_01430.
* dUMP => dUDP. ATP + dUMP <=> ADP + dUDP (R02098, EC 2.7.4.9). Catalysed by dTMP kinase: H4N61_07995.
* dUMP => Deoxyuridine. dUMP + H2O <=> Deoxyuridine + Orthophosphate (R02102, EC 3.1.3.5, 3.1.3.89). Catalysed by 5'/3'-nucleotidase: surE; 5'-nucleotidase: H4N61_02645; 5'-nucleotidase / UDP-sugar diphosphatase: H4N61_13205.
* Deoxyuridine => dUMP. ATP + Deoxyuridine <=> ADP + dUMP (R02099, EC 2.7.1.21). Catalysed by thymidine kinase: H4N61_12620.
* dCMP => Deoxycytidine. dCMP + H2O <=> Deoxycytidine + Orthophosphate (R01664, EC 3.1.3.5, 3.1.3.89). Catalysed by 5'/3'-nucleotidase: surE; 5'-nucleotidase: H4N61_02645; 5'-nucleotidase / UDP-sugar diphosphatase: H4N61_13205.
* dCMP <=> dCDP. ATP + dCMP <=> ADP + dCDP (R01665, EC 2.7.4.25). Catalysed by CMP/dCMP kinase: H4N61_17810.
* Deoxycytidine => Deoxyuridine. Deoxycytidine + H2O <=> Deoxyuridine + Ammonia (R02485, EC 3.5.4.5). Catalysed by cytidine deaminase: H4N61_01430.
* dCTP => dUTP. dCTP + H2O <=> dUTP + Ammonia (R02325, EC 3.5.4.13). Catalysed by dCTP deaminase: H4N61_01285.
* dTMP => Thymidine. dTMP + H2O <=> Thymidine + Orthophosphate (R01569, EC 3.1.3.5, 3.1.3.89). Catalysed by 5'/3'-nucleotidase: surE; 5'-nucleotidase: H4N61_02645; 5'-nucleotidase / UDP-sugar diphosphatase: H4N61_13205.
* Thymidine => dTMP. ATP + Thymidine <=> ADP + dTMP (R01567, EC 2.7.1.21). Catalysed by thymidine kinase: H4N61_12620.
* Thymidine <=> Thymine. Thymidine + Orthophosphate <=> Thymine + 2-Deoxy-D-ribose 1-phosphate (R01570, EC 2.4.2.4). Catalysed by thymidine phosphorylase: deoA (H4N61_01465).
* dTTP => dTMP. dTTP + H2O <=> dTMP + Diphosphate (R11323, EC 3.6.1.9, 3.6.1.-). Catalysed by nucleoside triphosphate diphosphatase: mazG (H4N61_08165); nucleoside triphosphate pyrophosphatase: H4N61_01820, H4N61_17280.
* Adenosine <=> Adenine. Adenosine + Orthophosphate <=> Adenine + alpha-D-Ribose 1-phosphate (R01561, EC 2.4.2.1). Catalysed by purine-nucleoside phosphorylase: deoD; purine-nucleoside/S-methyl-5'-thioadenosine phosphorylase / adenosine deaminase: pgeF.
* Xanthine => Xanthosine 5'-phosphate. Xanthosine 5'-phosphate + Diphosphate <=> Xanthine + 5-Phospho-alpha-D-ribose 1-diphosphate (R02142, EC 2.4.2.22, 2.4.2.8). Catalysed by hypoxanthine phosphoribosyltransferase: hpt; xanthine phosphoribosyltransferase: gpt.
* Xanthosine 5'-phosphate => Xanthosine. Xanthosine 5'-phosphate + H2O <=> Xanthosine + Orthophosphate (R02719, EC 3.1.3.5). Catalysed by 5'/3'-nucleotidase: surE; 5'-nucleotidase / UDP-sugar diphosphatase: H4N61_13205.
* Xanthosine <=> Xanthine. Xanthosine + Orthophosphate <=> Xanthine + alpha-D-Ribose 1-phosphate (R02297, EC 2.4.2.1). Catalysed by purine-nucleoside phosphorylase: deoD.
* ATP => AMP. ATP + H2O <=> AMP + Diphosphate (R00087, EC 3.6.1.9). Catalysed by nucleoside triphosphate diphosphatase: mazG.
* GTP => GMP. GTP + H2O <=> GMP + Diphosphate (R00426, EC 3.6.1.9). Catalysed by nucleoside triphosphate diphosphatase: mazG.
* UTP => UMP. UTP + H2O <=> UMP + Diphosphate (R00662, EC 3.6.1.9, 3.6.1.-). Catalysed by nucleoside triphosphate diphosphatase: mazG; nucleoside triphosphate pyrophosphatase: H4N61_01820, H4N61_17280.
* CTP => CMP. CTP + H2O <=> CMP + Diphosphate (R00515, EC 3.6.1.9, 3.6.1.-). Catalysed by nucleoside triphosphate diphosphatase: mazG; nucleoside triphosphate pyrophosphatase: H4N61_01820, H4N61_17280.
* XTP => Xanthosine 5'-phosphate. XTP + H2O <=> Xanthosine 5'-phosphate + Diphosphate (R02720, EC 3.6.1.66). Catalysed by XTP/dITP diphosphohydrolase: H4N61_17485.
* dIDP <=> dITP. ATP + dIDP <=> ADP + dITP (R03530, EC 2.7.4.6). Catalysed by nucleoside-diphosphate kinase: ndk.
* dITP => 2'-Deoxyinosine 5'-phosphate. dITP + H2O <=> 2'-Deoxyinosine 5'-phosphate + Diphosphate (R03531, EC 3.6.1.66). Catalysed by XTP/dITP diphosphohydrolase: H4N61_17485.
* 2'-Deoxyinosine 5'-phosphate => Deoxyinosine. 2'-Deoxyinosine 5'-phosphate + H2O <=> Deoxyinosine + Orthophosphate (R12958, EC 3.1.3.5, 3.1.3.89). Catalysed by 5'/3'-nucleotidase: surE; 5'-nucleotidase: H4N61_02645; 5'-nucleotidase / UDP-sugar diphosphatase: H4N61_13205.
* Deoxyinosine <=> Hypoxanthine. Deoxyinosine + Orthophosphate <=> Hypoxanthine + 2-Deoxy-D-ribose 1-phosphate (R02748, EC 2.4.2.1). Catalysed by purine-nucleoside phosphorylase: deoD.
* IDP <=> ITP. ATP + IDP <=> ADP + ITP (R00722, EC 2.7.4.6). Catalysed by nucleoside-diphosphate kinase: ndk.
* dAMP <=> dADP. ATP + dAMP <=> ADP + dADP (R01547, EC 2.7.4.3). Catalysed by adenylate kinase: H4N61_10195.
* dAMP => Deoxyadenosine. dAMP + H2O <=> Deoxyadenosine + Orthophosphate (R02088, EC 3.1.3.5, 3.1.3.89). Catalysed by 5'/3'-nucleotidase: surE; 5'-nucleotidase: H4N61_02645; 5'-nucleotidase / UDP-sugar diphosphatase: H4N61_13205.
* Deoxyadenosine <=> Adenine. Deoxyadenosine + Orthophosphate <=> Adenine + 2-Deoxy-D-ribose 1-phosphate (R02557, EC 2.4.2.1). Catalysed by purine-nucleoside phosphorylase: deoD.

Modules complete in this genome:
* Adenine ribonucleotide biosynthesis, IMP => ADP,ATP (M00049)
* Guanine ribonucleotide biosynthesis, IMP => GDP,GTP (M00050)
* Pyrimidine ribonucleotide biosynthesis, UMP => UDP/UTP,CDP/CTP (M00052)
* Deoxyribonucleotide biosynthesis, ADP/GDP/CDP/UDP => dATP/dGTP/dCTP/dUTP (M00053)
* Pyrimidine deoxyribonucleotide biosynthesis, UDP => dTTP (M00938)
* Guanine ribonucleotide degradation, GMP => Urate (M00959)
* Adenine ribonucleotide degradation, AMP => Urate (M00958)
